Faecimonas_intestinavium_corn_gapFilled_adapted (ParkinsonLab/Chicken_microbiome): oleate biosynthesis IV (anaerobic)
Organism: an organism or community that the file does not name
26 reactions and 1 gene.

reaction | equation | compartment | EC | gene rule | PMID
Butyryl-[acyl-carrier protein]:malonyl-CoA C-acyltransferase(decarboxylating, oxoacyl- and enoyl-reducing) | H+ + NADH + But-2-enoyl-[acyl-carrier protein] → NAD + Butyryl-ACP | cytosol | 2.3.1.85, 2.3.1.86 | k141_289_4450_6138 | -
butyryl-[acyl-carrier protein]:malonyl-[acyl-carrier-protein] C-acyltransferase (decarboxylating) | H+ + Butyryl-ACP + Malonyl-acyl-carrierprotein- → CO2 + 3-Oxohexanoyl-[acp] + ACP | cytosol | 2.3.1.85, 2.3.1.86 | k141_289_4450_6138 | -
(3R)-3-Hydroxyhexanoyl-[acyl-carrier-protein]:NADP+ oxidoreductase | NADP + D-3-Hydroxyhexanoyl-[acp] ⇌ H+ + NADPH + 3-Oxohexanoyl-[acp] | cytosol | 2.3.1.85, 2.3.1.86 | k141_289_4450_6138 | -
Dodecanoyl-[acyl-carrier protein]:malonyl-CoA C-acyltransferase(decarboxylating, oxoacyl- and enoyl-reducing) | H+ + NADH + (2E)-Dodecenoyl-[acp] → NAD + Dodecanoyl-ACP | cytosol | 2.3.1.85, 2.3.1.86 | k141_289_4450_6138 | -
dodecanoyl-[acyl-carrier-protein]:malonyl-[acyl-carrier-protein] C-acyltransferase (decarboxylating) | H+ + Dodecanoyl-ACP + Malonyl-acyl-carrierprotein- → CO2 + 3-oxotetradecanoyl-acp + ACP | cytosol | 2.3.1.85, 2.3.1.86 | k141_289_4450_6138 | -
(3R)-3-Hydroxytetradecanoyl-[acyl-carrier-protein]:NADP+ oxidoreductase | NADP + HMA ⇌ H+ + NADPH + 3-oxotetradecanoyl-acp | cytosol | 2.3.1.85, 2.3.1.86 | k141_289_4450_6138 | -
(3R)-3-Hydroxybutanoyl-[acyl-carrier-protein] hydro-lyase | D-3-Hydroxyhexanoyl-[acp] ⇌ H2O + (2E)-Hexenoyl-[acp] | cytosol | 2.3.1.85, 2.3.1.86 | k141_289_4450_6138 | -
Hexanoyl-[acyl-carrier protein]:malonyl-CoA C-acyltransferase(decarboxylating, oxoacyl- and enoyl-reducing) | H+ + NADH + (2E)-Hexenoyl-[acp] → NAD + Hexanoyl-ACP | cytosol | 2.3.1.85, 2.3.1.86 | k141_289_4450_6138 | -
hexanoyl-[acyl-carrier protein]:malonyl-[acyl-carrier-protein] C-acyltransferase (decarboxylating) | H+ + Hexanoyl-ACP + Malonyl-acyl-carrierprotein- → CO2 + 3-oxooctanoyl-acp + ACP | cytosol | 2.3.1.85, 2.3.1.86 | k141_289_4450_6138 | -
(3R)-3-Hydroxyoctanoyl-[acyl-carrier-protein]:NADP+ oxidoreductase | NADP + (R)-3-Hydroxyoctanoyl-[acyl-carrier protein] ⇌ H+ + NADPH + 3-oxooctanoyl-acp | cytosol | 2.3.1.85, 2.3.1.86 | k141_289_4450_6138 | -
(3R)-3-Hydroxypalmitoyl-[acyl-carrier-protein] hydro-lyase | R-3-hydroxypalmitoyl-acyl-carrierprotein- ⇌ H2O + (2E)-Hexadecenoyl-[acp] | cytosol | 2.3.1.85, 2.3.1.86 | k141_289_4450_6138 | -
Hexadecanoyl-[acyl-carrier protein]:malonyl-CoA C-acyltransferase(decarboxylating, oxoacyl- and enoyl-reducing) | H+ + NADH + (2E)-Hexadecenoyl-[acp] → NAD + hexadecanoyl-acp | cytosol | 2.3.1.85, 2.3.1.86 | k141_289_4450_6138 | -
(3R)-3-Hydroxybutanoyl-[acyl-carrier-protein] hydro-lyase | (R)-3-Hydroxyoctanoyl-[acyl-carrier protein] → H2O + (2E)-Octenoyl-[acp] | cytosol | 2.3.1.85, 2.3.1.86 | k141_289_4450_6138 | -
Octanoyl-[acyl-carrier protein]:malonyl-CoA C-acyltransferase(decarboxylating, oxoacyl- and enoyl-reducing) | H+ + NADH + (2E)-Octenoyl-[acp] → NAD + Octanoyl-ACP | cytosol | 2.3.1.85, 2.3.1.86 | k141_289_4450_6138 | -
Octanoyl-[acyl-carrier protein]:malonyl-[acyl-carrier-protein] C-acyltransferase (decarboxylating) | H+ + Octanoyl-ACP + Malonyl-acyl-carrierprotein- → CO2 + 3-oxodecanoyl-acp + ACP | cytosol | 2.3.1.85, 2.3.1.86 | k141_289_4450_6138 | -
(3R)-3-Hydroxydecanoyl-[acyl-carrier-protein]:NADP+ oxidoreductase | H+ + NADPH + 3-oxodecanoyl-acp → NADP + (R)-3-Hydroxydecanoyl-[acyl-carrier protein] | cytosol | 2.3.1.85, 2.3.1.86 | k141_289_4450_6138 | -
(3R)-3-Hydroxybutanoyl-[acyl-carrier-protein] hydro-lyase | (R)-3-Hydroxydecanoyl-[acyl-carrier protein] ⇌ H2O + (2E)-Decenoyl-[acp] | cytosol | 2.3.1.85, 2.3.1.86 | k141_289_4450_6138 | -
Decanoyl-[acyl-carrier protein]:malonyl-CoA C-acyltransferase(decarboxylating, oxoacyl- and enoyl-reducing) | H+ + NADH + (2E)-Decenoyl-[acp] → NAD + Decanoyl-ACP | cytosol | 2.3.1.85, 2.3.1.86 | k141_289_4450_6138 | -
Decanoyl-[acyl-carrier protein]:malonyl-[acyl-carrier-protein] C-acyltransferase (decarboxylating) | H+ + Decanoyl-ACP + Malonyl-acyl-carrierprotein- → CO2 + 3-oxododecanoyl-acp + ACP | cytosol | 2.3.1.85, 2.3.1.86 | k141_289_4450_6138 | -
(3R)-3-Hydroxydodecanoyl-[acyl-carrier-protein]:NADP+ oxidoreductase | NADP + D-3-Hydroxydodecanoyl-[acp] ⇌ H+ + NADPH + 3-oxododecanoyl-acp | cytosol | 2.3.1.85, 2.3.1.86 | k141_289_4450_6138 | -
(3R)-3-Hydroxypalmitoyl-[acyl-carrier-protein] hydro-lyase | HMA ⇌ H2O + (2E)-Tetradecenoyl-[acp] | cytosol | 2.3.1.85, 2.3.1.86 | k141_289_4450_6138 | -
Tetradecanoyl-[acyl-carrier protein]:malonyl-CoA C-acyltransferase(decarboxylating, oxoacyl- and enoyl-reducing) | H+ + NADH + (2E)-Tetradecenoyl-[acp] → NAD + Myristoyl-ACP | cytosol | 2.3.1.85, 2.3.1.86 | k141_289_4450_6138 | -
Tetradecanoyl-[acyl-carrier protein]:malonyl-[acyl-carrier-protein] C-acyltransferase (decarboxylating) | H+ + Myristoyl-ACP + Malonyl-acyl-carrierprotein- → CO2 + 3-oxohexadecanoyl-acp + ACP | cytosol | 2.3.1.85, 2.3.1.86 | k141_289_4450_6138 | -
(3R)-3-Hydroxypalmitoyl-[acyl-carrier-protein]:NADP+ oxidoreductase | NADP + R-3-hydroxypalmitoyl-acyl-carrierprotein- ⇌ H+ + NADPH + 3-oxohexadecanoyl-acp | cytosol | 2.3.1.85, 2.3.1.86 | k141_289_4450_6138 | -
(3R)-3-Hydroxybutanoyl-[acyl-carrier protein]:NADP+ oxidoreductase | NADP + (R)-3-Hydroxybutanoyl-[acyl-carrier protein] ⇌ H+ + NADPH + Acetoacetyl-ACP | cytosol | 2.3.1.85, 2.3.1.86 | k141_289_4450_6138 | -
Acyl-[acyl-carrier-protein]:malonyl-[acyl-carrier-protein] C-acyltransferase (decarboxylating) | H+ + Malonyl-acyl-carrierprotein- + Acetyl-ACP → CO2 + Acetoacetyl-ACP + ACP | cytosol | 2.3.1.85, 2.3.1.86 | k141_289_4450_6138 | -